AGORA2 Acinetobacter calcoaceticus subsp anitratus XM1570: Pentose phosphate pathway
Organism: Acinetobacter calcoaceticus subsp anitratus XM1570
20 reactions and 25 genes.

1. Deoxyribokinase, EC 2.7.1.15
   ATP + 2-deoxy-D-ribose -> 2-deoxy-D-ribose 5-phosphate(2-) + ADP + H+  (cytosol)
   Genes: B855_RS05255

2. 2-Deoxy-D-Ribose 1-Phosphate 1, 5-Phosphomutase Ec:5.4.2.7
   2-Deoxy-D-ribose 1-phosphate <-> 2-deoxy-D-ribose 5-phosphate(2-)  (cytosol)
   Genes: B855_RS02095

3. Sedoheptulose 1,7-bisphosphate D-glyceraldehyde-3-phosphate-lyase, EC 4.1.2.13
   Sedoheptulose 1,7-bisphosphate <-> Dihydroxyacetone phosphate + D-Erythrose 4-phosphate  (cytosol)
   Genes: B855_RS18110

4. Transaldolase, EC 2.2.1.2
   Glyceraldehyde 3-phosphate + Sedoheptulose 7-phosphate <-> D-Erythrose 4-phosphate + D-Fructose 6-phosphate  (cytosol)
   Genes: 1235833.3.332_41.peg or 1235833.3.738_41.peg

5. Transketolase, EC 2.2.1.1
   D-Erythrose 4-phosphate + D-xylulose 5-phosphate(2-) <-> D-Fructose 6-phosphate + Glyceraldehyde 3-phosphate  (cytosol)
   Genes: 1235833.3.1511_43.peg or 1235833.3.3389_42.peg

6. 2-dehydro-3-deoxy-D-gluconate-6-phosphate, EC 4.1.2.14
   2-Dehydro-3-deoxy-D-gluconate 6-phosphate <-> Glyceraldehyde 3-phosphate + Pyruvate  (cytosol)
   Genes: 1235833.3.2902_1.peg

7. D-xylulose-5-phosphate:thiamin diphosphate glycolaldehydetransferase
   H+ + Thiamine diphosphate + D-xylulose 5-phosphate(2-) <-> alpha,beta-Dihydroxyethyl-ThDP + Glyceraldehyde 3-phosphate  (cytosol)
   Genes: WP_002117085.1

8. Transketolase, EC 2.2.1.1
   alpha-D-Ribose 5-phosphate + D-xylulose 5-phosphate(2-) <-> Glyceraldehyde 3-phosphate + Sedoheptulose 7-phosphate  (cytosol)
   Genes: 1235833.3.1511_43.peg or 1235833.3.3389_42.peg

9. Glucose dehydrogenase (ubiquinone-8 as acceptor), periplasmatic
   D-glucose [periplasm] + H2O [periplasm] + Ubiquinone-8 [cytosol] -> D-gluconate [periplasm] + H+ [periplasm] + Ubiquinol-8 [cytosol]

10. Gluconate dehydratase, EC 4.2.1.39
   D-gluconate -> 2-Dehydro-3-deoxy-D-gluconate + H2O  (cytosol)
   Genes: WP_002120551.1

11. gluconokinase, EC 2.7.1.12
   ATP + D-gluconate -> 6-Phospho-D-gluconate + ADP + H+  (cytosol)
   Genes: (B855_RS15720 or WP_014208329.1) or (WP_014208329.1 or B855_RS15720)

12. 6-phosphogluconate dehydratase, EC 4.2.1.12
   6-Phospho-D-gluconate -> 2-Dehydro-3-deoxy-D-gluconate 6-phosphate + H2O  (cytosol)
   Genes: 1235833.3.2901_2.peg

13. beta-D-Glucose:quinone 1-oxoreductase (menaquinone)
   beta D-glucose + Menaquinone 8 <-> Gluconolactone + Menaquinol 8  (cytosol)
   Genes: 1235833.3.3166_17.peg

14. beta-D-Glucose:quinone 1-oxoreductase (ubiquinone), irreversible
   beta D-glucose + Ubiquinone-8 -> Gluconolactone + Ubiquinol-8  (cytosol)
   Genes: 1235833.3.3166_17.peg

15. Phosphopentomutase, EC 5.4.2.-, 5.4.2.2, 5.4.2.7
   alpha-D-Ribose 1-phosphate <-> alpha-D-Ribose 5-phosphate  (cytosol)
   Genes: B855_RS02095

16. Phosphoribosylpyrophosphate Synthetase, EC 2.7.6.1
   ATP + alpha-D-Ribose 5-phosphate <-> AMP + H+ + 5-Phospho-alpha-D-ribose 1-diphosphate  (cytosol)
   Genes: B855_RS07800 or WP_017481104.1 or B855_RS06080 or WP_002120445.1

17. Ribose-5-Phosphate Isomerase, EC 5.3.1.6
   alpha-D-Ribose 5-phosphate <-> D-ribulose 5-phosphate(2-)  (cytosol)
   Genes: 1235833.3.885_39.peg

18. Ribulose 5-Phosphate 3-Epimerase, EC 5.1.3.1
   D-ribulose 5-phosphate(2-) <-> D-xylulose 5-phosphate(2-)  (cytosol)
   Genes: (WP_017481243.1 or B855_RS07095) or (WP_017482354.1 or B855_RS18825)

19. Ribokinase, EC 2.7.1.15
   ATP + D-ribose -> ADP + H+ + alpha-D-Ribose 5-phosphate  (cytosol)
   Genes: B855_RS05255

20. D-Ribulokinase, EC 2.7.1.47
   ATP + D-ribulose -> ADP + H+ + D-ribulose 5-phosphate(2-)  (cytosol)
   Genes: WP_017480885.1 or B855_RS04275